1249651.3 (emmamglass/PATHGENN): Monoterpenoid biosynthesis
Organism: Ehrlichia chaffeensis str. Heartland
3 reactions and 1 gene.
The model file names no subsystems; reactions are grouped by the subsystem or pathway that their identifiers have in BiGG, VMH, KEGG or MetaCyc, so a group may be only a fragment of its pathway.

- Limonene + NADPH + O2 + H+ → (-)-trans-Carveol + H2O + NADP in the cytosol. (-)-Limonene,NADPH:oxygen oxidoreductase (6-hydroxylating) (EC 1.14.13.48), encoded by ag:AAC25032.
- NADP + (-)-trans-Carveol ⇌ Carvol + NADPH + H+ in the cytosol. Carveol Dehydrogenase (EC 1.1.1.243), encoded by ag:AAC25032.
- NADPH + O2 + H+ + Limonene → Perillyl alcohol + H2O + NADP in the cytosol. (-)-Limonene,NADPH:oxygen oxidoreductase (7-hydroxylating) (EC 1.14.13.49), encoded by ag:AAC25032.